A KEGG organism pathway
Organism: Halobacterium sp. BOL4-2 (Prokaryotes > Archaea > Methanobacteriota > Halobacterium)
Genes are placed on KEGG's reference pathway by orthology. The organism may not use every step.
Only part of this genome's gene assignments is listed here.

## Reaction sequence 1 (genes listed for only part of it)
(1) GTP => 2,5-Diamino-6-(5-phospho-D-ribosylamino)pyrimidin-4(3H)-one. Reaction R00425.
(2) 2,5-Diamino-6-(5-phospho-D-ribosylamino)pyrimidin-4(3H)-one => 2,5-Diamino-6-(5-phospho-D-ribitylamino)pyrimidin-4(3H)-one. 2,5-Diamino-6-(5-phospho-D-ribosylamino)pyrimidin-4(3H)-one + NADH + H+ <=> 2,5-Diamino-6-(5-phospho-D-ribitylamino)pyrimidin-4(3H)-one + NAD+ (R09375, EC 1.1.1.302). Catalysed by 2,5-diamino-6-(ribosylamino)-4(3H)-pyrimidinone 5'-phosphate reductase: JRZ79_04905. Alternatively: 2,5-Diamino-6-(5-phospho-D-ribosylamino)pyrimidin-4(3H)-one + NADPH + H+ <=> 2,5-Diamino-6-(5-phospho-D-ribitylamino)pyrimidin-4(3H)-one + NADP+ (R09376, EC 1.1.1.302). Catalysed by 2,5-diamino-6-(ribosylamino)-4(3H)-pyrimidinone 5'-phosphate reductase: JRZ79_04905.
(3) 2,5-Diamino-6-(5-phospho-D-ribitylamino)pyrimidin-4(3H)-one => 5-Amino-6-(5'-phospho-D-ribitylamino)uracil. Reaction R09377.
(4) 5-Amino-6-(5'-phospho-D-ribitylamino)uracil => 5-Amino-6-(1-D-ribitylamino)uracil. Reaction R07280.
(5) New starting compound: D-Ribulose 5-phosphate => L-3,4-Dihydroxybutan-2-one 4-phosphate. D-Ribulose 5-phosphate <=> L-3,4-Dihydroxybutan-2-one 4-phosphate + Formate (R07281, EC 4.1.99.12). Catalysed by 3,4-dihydroxy 2-butanone 4-phosphate synthase: ribB (JRZ79_08275).
(6) 5-Amino-6-(1-D-ribitylamino)uracil + L-3,4-Dihydroxybutan-2-one 4-phosphate => 6,7-Dimethyl-8-(D-ribityl)lumazine. 5-Amino-6-(1-D-ribitylamino)uracil + L-3,4-Dihydroxybutan-2-one 4-phosphate <=> 6,7-Dimethyl-8-(D-ribityl)lumazine + 2 H2O + Orthophosphate (R04457, EC 2.5.1.78). Catalysed by 6,7-dimethyl-8-ribityllumazine synthase: ribH (JRZ79_02420).
(7) 6,7-Dimethyl-8-(D-ribityl)lumazine => Riboflavin. 2 6,7-Dimethyl-8-(D-ribityl)lumazine <=> Riboflavin + 5-Amino-6-(1-D-ribitylamino)uracil (R00066, EC 2.5.1.9). Catalysed by riboflavin synthase: JRZ79_10220.
(8) Riboflavin => FMN. Reaction R00549.
(9) FMN => FAD. ATP + FMN <=> Diphosphate + FAD (R00161, EC 2.7.7.2). Catalysed by FAD synthetase: JRZ79_02980.

## Further reactions
* GTP => 2-Amino-5-formylamino-6-(5-phospho-D-ribosylamino)pyrimidin-4(3H)-one. GTP + 3 H2O <=> 2-Amino-5-formylamino-6-(5-phospho-D-ribosylamino)pyrimidin-4(3H)-one + 2 Orthophosphate (R07306, EC 3.5.4.29). Catalysed by GTP cyclohydrolase IIa: JRZ79_03890, JRZ79_03930.
* Riboflavin => FMN. CTP + Riboflavin <=> CDP + FMN (R08574, EC 2.7.1.161). Catalysed by riboflavin kinase, archaea type: JRZ79_08280.
* Dimethylallyl diphosphate => Dimethylallyl phosphate. Dimethylallyl diphosphate + H2O <=> Dimethylallyl phosphate + Orthophosphate (R12896, EC 3.6.1.-). Catalysed by ADP-ribose diphosphatase: JRZ79_07640, JRZ79_10400.

Name of this pathway: Riboflavin metabolism - Halobacterium sp. BOL4-2
KEGG pathway habo00740
Class: Metabolism > Metabolism of cofactors and vitamins
